Cardiolipin Biosynthesis CL(8:0/16:0/16:0/a-17:0) (PW319769)

Organism: Mus musculus
Category: Metabolic
Propagated by homology from PW236128

Description:
Cardiolipin (CL) is an important component of the inner mitochondrial membrane where it constitutes about 20% of the total lipid composition. It is essential for the optimal function of numerous enzymes that are involved in mitochondrial energy metabolism (Wikipedia). Cardiolipin biosynthesis occurs mainly in the mitochondria, but there also exists an alternative synthesis route for CDP-diacylglycerol that takes place in the endoplasmic reticulum. This second route may supplement this pathway. All membrane-localized enzymes are coloured dark green in the image. First, dihydroxyacetone phosphate (or glycerone phosphate) from glycolysis is used by the cytosolic enzyme glycerol-3-phosphate dehydrogenase [NAD(+)] to synthesize sn-glycerol 3-phosphate. Second, the mitochondrial outer membrane enzyme glycerol-3-phosphate acyltransferase esterifies an acyl-group to the sn-1 position of sn-glycerol 3-phosphate to form 1-acyl-sn-glycerol 3-phosphate (lysophosphatidic acid or LPA). Third, the enzyme 1-acyl-sn-glycerol-3-phosphate acyltransferase converts LPA into phosphatidic acid (PA or 1,2-diacyl-sn-glycerol 3-phosphate) by esterifying an acyl-group to the sn-2 position of the glycerol backbone. PA is then transferred to the inner mitochondrial membrane to continue cardiolipin synthesis. Fourth, magnesium-dependent phosphatidate cytidylyltransferase catalyzes the conversion of PA into CDP-diacylglycerol. Fifth, CDP-diacylglycerol--glycerol-3-phosphate 3-phosphatidyltransferase synthesizes phosphatidylglycerophosphate (PGP). Sixth, phosphatidylglycerophosphatase and protein-tyrosine phosphatase dephosphorylates PGP to form phosphatidylglycerol (PG). Last, cardiolipin synthase catalyzes the synthesis of cardiolipin by transferring a phosphatidyl group from a second CDP-diacylglycerol to PG. It requires a divalent metal cation cofactor.

Reactions among these elements:
1. Dihydroxyacetone phosphate + NADH => Glycerol 3-phosphate + NAD; enzyme: Glycerol-3-phosphate dehydrogenase [NAD(+)], cytoplasmic (Gpd1)
2. Octanoyl-CoA + Glycerol 3-phosphate => Coenzyme A + LysoPA(8:0/0:0); enzyme: Glycerol-3-phosphate acyltransferase (Gpam)

Proteins:
Glycerol-3-phosphate dehydrogenase [NAD(+)], cytoplasmic (Gpd1, P13707); Glycerol-3-phosphate dehydrogenase [NAD(+)], cytoplasmic (Gpd1, Q5DTS5); 1-Acyl-sn-glycerol-3-phosphate acyltransferase epsilon (Agpat5, Q9D1E8); 1-acyl-sn-glycerol-3-phosphate acyltransferase epsilon (Agpat5, Q8CGN6); Phosphatidate cytidylyltransferase 2 (Cds2, Q99L43); Phosphatidate cytidylyltransferase 2 (Cds2, Q6NSU1); CDP-diacylglycerol--glycerol-3-phosphate 3-phosphatidyltransferase, mitochondrial (Pgs1, Q8BHF7); CDP-diacylglycerol--glycerol-3-phosphate 3-phosphatidyltransferase, mitochondrial (Pgs1, Q8R4R7); Phosphatidylglycerophosphatase and protein-tyrosine phosphatase 1 (Ptpmt1, Q66GT5); Phosphatidylglycerophosphatase and protein-tyrosine phosphatase 1 (Ptpmt1, Q9D622); Glycerol-3-phosphate acyltransferase; Cardiolipin synthase

Genes in the diagram:
Gpam, Crls1

Metabolites:
Coenzyme A; Cytidine monophosphate; Cytidine triphosphate; Dihydroxyacetone phosphate; Glycerol 3-phosphate; Hydrogen Ion; LysoPA(8:0/0:0); NAD; NADH; Octanoyl-CoA; PA(8:0/16:0); PG(16:0/16:0); Phosphate; Pyrophosphate; Water